Synechocystis sp. PCC 6803 (krotlkpt/syn6803): genome-scale metabolic model of Synechocystis sp. PCC 6803
File Synechocystis_6803.xml in the GitHub repository krotlkpt/syn6803.

The model has 827 reactions, 714 metabolites and 793 genes. Metabolites by compartment: cytosol 579, periplasmatic space 41, extracellular space 41, thylakoid membrane 24, cytoplasmic membrane 15, carboxysome 9, thylakoid lumen 5.
The model file names no subsystems; reactions are grouped by the subsystem or pathway that their identifiers have in BiGG, VMH, KEGG or MetaCyc, so a group may be only a fragment of its pathway.

Subsystems (reactions, genes):
- Cofactor and Prosthetic Group Biosynthesis: 83, 83
- Reactions with no subsystem: 53, 114
- Cell Envelope Biosynthesis: 49, 31
- Transport: 45, 135
- Exchange and demand reactions: 44, 0
- Nucleotide Salvage Pathway: 41, 22
- Transport, Outer Membrane Porin: 29, 11
- Arginine and proline metabolism: 23, 25
- Purine and Pyrimidine Biosynthesis: 22, 23
- Transport, Inner Membrane: 21, 38
- Tyrosine, Tryptophan, and Phenylalanine Metabolism: 18, 19
- Porphyrin and chlorophyll metabolism: 17, 22
- Inorganic Ion Transport and Metabolism: 17, 58
- Glycolysis / Gluconeogenesis: 16, 26
- Pentose phosphate pathway: 13, 15
- Glycerolipid metabolism: 12, 7
- Carotenoid biosynthesis: 11, 8
- Valine, leucine, and isoleucine metabolism: 11, 8
- Alternate Carbon Metabolism: 11, 15
- Cofactor and Prosthetic Group Metabolism: 11, 12
- Amino Acid Metabolism: 11, 11
- Histidine metabolism: 10, 12
- Photosynthesis/respiration: 8, 29
- Citric Acid Cycle: 8, 8
- Lipopolysaccharide Biosynthesis / Recycling: 7, 7
- Threonine and Lysine Metabolism: 7, 8
- Nitrogen metabolism: 7, 10
- Pyrimidine metabolism: 7, 6
- Ubiquinone and other pterpenoids biosynthesis: 6, 4
- Alanine, aspartate and glutamate metabolism: 6, 8
- Glycine and Serine Metabolism: 6, 5
- Oxidative Phosphorylation: 6, 13
- Transport: carboxyzome: 6, 1
- Glyoxylate and dicarboxylate metabolism: 6, 5
- Cysteine Metabolism: 6, 8
- Membrane Lipid Metabolism: 5, 9
- Amino acid metabolism: Valine, Leucine and Isoleucine biosynthesis: 5, 5
- Biotin metabolism: 5, 7
- Pyruvate metabolism: 5, 5
- Folate Metabolism: 5, 7
- Starch and sucrose metabolism: 5, 8
- Glycerophospholipid metabolism: 4, 3
- Amino acids and related molecules: 4, 5
- Cofactor biosynthesis: Vitamin B12: 4, 6
- Terpenoid backbone biosynthesis: 4, 3
- Methionine Metabolism: 4, 4
- Fatty acid biosynthesis: 4, 6
- Phenylalanine, tyrosine and tryptophan biosynthesis: 3, 4
- Glycine, serine and threonine metabolism: 3, 2
- Thiamine metabolism: 3, 4
- Nucleotide Metabolism: 3, 2
- Transport: Thylakoid Membrane: 3, 1
- Calvin cycle/Pentose phosphate pathway: 3, 4
- Alanine and Aspartate Metabolism: 3, 4
- Vitamin B6 metabolism: 3, 2
- Fructose and mannose metabolism: 2, 5
- Carbohydrate Metabolism: 2, 3
- Glutamate metabolism: 2, 3
- Lipoic acid metabolism: 2, 3
- cyanophycin metabolism: 2, 2
- Steroid biosynthesis: 2, 1
- Glycogen and sucrose metabolism: 2, 2
- Nucleotides: 2, 2
- Inositol phosphate metabolism: 2, 5
- Amino acid metabolism: Lysine biosynthesis: 2, 2
- Amino acid metabolism: Cysteine and Methionine metabolism: 2, 2
- Glyoxylate Metabolism: 2, 5
- Peptidoglycan biosynthesis: 2, 3
- Murein Recycling: 2, 2
- Methylglyoxal Metabolism: 2, 3
- Glutathione metabolism: 2, 3
- Transport, Outer Membrane: 2, 7
- Folate biosynthesis: 2, 3
- Purine metabolism: 2, 8
- Urea cycle/amino group metabolism: 2, 3
- Terpenoid Biosynthesis: 2, 2
- ROS Detoxification: 2, 2
- Intracellular demand: 1, 0
- Intracellular source/sink: 1, 0
- Sulfolipid Biosynthesis: 1, 1
- Photorespiration/Glyoxylate Degredation: 1, 1
- Cofactor and Prosthetic Group Biosynthesis, Terpenoid backbone biosynthesis: 1, 1
- UREA CYCLE: 1, 1
- Energy Metabolism: 1, 5
- Cofactor biosynthesis: Biotin biosynthesis: 1, 1
- Glycolysis/Gluconeogensis/Butanoate metabolism: 1, 3
- Cofactor and Prosthetic Group Biosynthesis, Porphyrin and Chlorophyll Metabolism: 1, 2
- Cofactor biosynthesis: Folate biosynthesis: 1, 1
- Amino acid metabolism: Proline and Arginine metabolism: 1, 2
- Purine metabolism (De novo): 1, 1
- Butanoate metabolism: 1, 2
- Sterol Metabolism: 1, 1
- NAD Metabolism: 1, 1
- Cofactor biosynthesis: Thiamine (B1): 1, 1
- Cell Wall/Membrane/Envelope Metabolism: 1, 1
- Energy Production and Conversion: 1, 2
- CoA Biosynthesis: 1, 1
- Sulfur Cysteine and methionine metabolism: 1, 1
- Tyrosine metabolism: 1, 1
- plastoquinol-9 biosynthesis I: 1, 1
- enterobacterial common antigen biosynthesis: 1, 1
- Nucleotide sugars metabolism: 1, 3
- Inorganic polyphosphates metabolism: 1, 1
- Photosynthesis: 1, 1
- Anaplerotic Reactions: 1, 1
- Biomass and maintenance functions: 1, 1
- Redox Metabolism: 1, 1
- Transport, ABC system: 1, 5
- poly(ribitol phosphate) wall teichoic acid biosynthesis I (B. subtilis): 1, 1
- Nicotinate and nicotinamide metabolism: 1, 1
- formaldehyde oxidation II (glutathione-dependent): 1, 1
- Lipopolysaccharide biosynthesis: 1, 1
- Vitamins and Cofactor Biosynthesis: 1, 1
- Pyruvate metabolism/TCA Reactions: 1, 1
- Ubiquinone and other terpenoid-quinone biosynthesis: 1, 1
- Lipid Metabolism: 1, 1
- Plastoquinol biosynthesis: 1, 1
- Other: 1, 0
- PHB byosynthesis: 1, 1
- Cholesterol metabolism: 1, 1
- Carbon fixation in photosynthetic organisms: 1, 2
- One carbon pool by folate: 1, 1
- starch degradation III: 1, 2
- Valine, leucine and isoleucine biosynthesis: 1, 2
- Phylloquinone biosynthesis: 1, 3
- Heme Degradation: 1, 1
- Glutamate metabolism;Nitrogen metabolism;Arginine and proline metabolism: 1, 1
- Amino acid metabolism: Phenylalanine, Tyrosine, Tryptophan biosynthesis: 1, 1